One subsystem of 912594.4 (emmamglass/ProbioticsAndWomensHealth), a genome-scale metabolic model of Mycolicibacterium iranicum: 6 reactions and 5 genes.
The model file names no subsystems; reactions are grouped by the subsystem or pathway that their identifiers have in BiGG, VMH, KEGG or MetaCyc, so a group may be only a fragment of its pathway.
The model names genes by KEGG entries, such as msa:Mycsm_04325. These are probably homologs, not this organism's own genes.

1. S-adenosyl-L-methionine:pretetramid C-methyltransferase, EC 2.1.1.-, 2.1.1.M31
   1,3,10,11,12-pentahydroxytetracene-2-carboxamide + S-Adenosyl-L-methionine -> 6-Methylpretetramide + S-Adenosyl-homocysteine + H+  (cytosol)
   Genes: msa:Mycsm_04325

2. 6-methylpretetramide,NADPH:oxygen oxidoreductase (4-hydroxylating), EC 1.14.-.-, 1.14.13.232
   NADPH + O2 + H+ + 6-Methylpretetramide -> 4-Hydroxy-6-methylpretetramide + H2O + NADP  (cytosol)
   Genes: ag:AAZ78329

3. 4-Keto-Anhydrotetracycline:Fadh2 Oxidoreductase (7-Halogenating), EC 1.14.14.-
   2 4-Dedimethylamine-4-oxo-anhydro-7-Cl-tetracycline + 2 H2O <-> 2 4-Dedimethylamino-4-oxo-anhydrotetracycline + H2O2 + 2 Cl-  (cytosol)
   Genes: samy:DB32_006707

4. R09192
   (1S,4aS,11R,12R,12aR)-3-carbamoyl-1-(dimethylazaniumyl)-4a,7,11,12-tetrahydroxy-11-methyl-4,5,6-trioxo-1,4,4a,5,6,11,12,12a-octahydrotetracen-2-olate + NADPH + H+ <-> Oxytetracycline + NADP  (cytosol)
   Genes: ag:AAZ78341

5. rxn03758
   12-Dehydrotetracycline + NADPH + H+ <-> Tetracycline + NADP  (cytosol)
   Genes: ag:AAZ78341

6. rxn07132, EC 1.1.1.-
   18-Carbamoyl-3,5,7,9,11,13,15,17-octaoxo-octadecanoyl-[acp] + NADH + H+ <-> 18-Carbamoyl-9-hydroxy-3,5,7,11,13,15,17-octaoxo-octadecanoyl-[acp] + NAD  (cytosol)
   Genes: cwo:Cwoe_3117

Subsystem: Tetracycline biosynthesis